Nucleotide interconversion in Staphylococcus aureus A5948
Subsystem of AGORA2 Staphylococcus aureus A5948, a genome-scale metabolic model of Staphylococcus aureus A5948, version 2.01. It holds 68 reactions and 31 genes.

1. 2,3-Cyclic UMP 3-nucleotidohydrolase, EC 3.1.4.16
   2,3-cyclic UMP(1-) + H2O → 3-UMP(2-) + H+  (cytosol)
   Genes: SAGG_RS13815 or SAGG_RS11635
   MetaNetX MNXR34

2. 2,3-Cyclic CMP 3-nucleotidohydrolase, EC 3.1.4.16
   2,3-Cyclic CMP + H2O → 3-cmp + H+  (cytosol)
   Genes: SAGG_RS13815 or SAGG_RS11635
   MetaNetX MNXR35

3. 2,3-Cyclic AMP 3-nucleotidohydrolase, EC 3.1.4.16
   2,3-Cyclic AMP + H2O → 3-AMP(2-) + H+  (cytosol)
   Genes: SAGG_RS13815 or SAGG_RS11635
   MetaNetX MNXR36

4. 2,3-Cyclic GMP 3-nucleotidohydrolase, EC 3.1.4.16
   2,3-Cyclic GMP + H2O → 3-GMP + H+  (cytosol)
   Genes: SAGG_RS13815 or SAGG_RS11635
   MetaNetX MNXR37

5. Adenylate Kinase, EC 2.7.4.3
   AMP + ATP ⇌ 2 ADP  (cytosol)
   Genes: 553567.3.268_17.peg
   Rhea 12976; KEGG R00127; MetaNetX MNXR95450

6. adenylate kinase (Inorganic triphosphate), EC 2.7.4.3
   AMP + triphosphate(5-) ⇌ ADP + Diphosphate  (cytosol)
   Genes: SAGG_RS07740
   MetaNetX MNXR480

7. Adentylate Kinase (GTP), EC 2.7.4.10, 2.7.4.4
   AMP + GTP ⇌ ADP + GDP  (cytosol)
   Genes: 553567.3.268_17.peg
   MetaNetX MNXR95452

8. Adenylate Cyclase, EC 4.6.1.1
   ATP → 3,5-cyclic AMP(1-) + Diphosphate  (cytosol)
   Genes: SAGG_RS13915 or SAGG_RS13915
   Rhea 15392; KEGG R00089; MetaNetX MNXR95444

9. ADPribose Diphosphatase, EC 3.6.1.13
   ADPribose + H2O → AMP + 2 H+ + alpha-D-Ribose 5-phosphate  (cytosol)
   Genes: SAGG_RS09490
   MetaNetX MNXR95480

10. 3, 5-Bisphosphate Nucleotidase, EC 3.1.3.7, 3.1.3.97
   H2O + adenosine 3,5-bismonophosphate(4-) → AMP + phosphate  (cytosol)
   Rhea 10043; KEGG R00188; MetaNetX MNXR96321

11. ATPcytidine 5-Phosphotransferase, EC 2.7.1.213, 2.7.1.48
   ATP + Cytidine → ADP + CMP + H+  (cytosol)
   Genes: SAGG_RS06725
   Rhea 24677; KEGG R00513; MetaNetX MNXR97041

12. cytidine kinase (GTP), EC 2.7.1.213, 2.7.1.48
   Cytidine + GTP → CMP + GDP + H+  (cytosol)
   Genes: SAGG_RS06725
   Rhea 28165; KEGG R00517; MetaNetX MNXR97042

13. Cytidylate Kinase (CMP), EC 2.7.4.14, 2.7.4.25
   ATP + CMP ⇌ ADP + CDP  (cytosol)
   Genes: SAGG_RS09380
   Rhea 11603; KEGG R00512; MetaNetX MNXR97047

14. adenylate kinase (CTP)
   AMP + CTP ⇌ ADP + CDP  (cytosol)
   Genes: 553567.3.268_17.peg

15. Nucleoside-Diphosphate Kinase (ATP:CDP), EC 2.7.4.6
   ATP + CDP ⇌ ADP + CTP  (cytosol)
   Genes: SAGG_RS09340
   Rhea 25240; KEGG R00570; MetaNetX MNXR101936

16. ribonucleoside-triphosphate reductase (CTP), EC 1.17.4.2
   CTP + Reduced thioredoxin → dCTP + H2O + Oxidized thioredoxin  (cytosol)
   Genes: SAGG_RS11545
   KEGG R02022; MetaNetX MNXR104076

17. adenylate kinase (dCTP)
   AMP + dCTP ⇌ ADP + dCDP  (cytosol)
   Genes: 553567.3.268_17.peg

18. Cytidylate Kinase (dCMP), EC 2.7.4.13, 2.7.4.14, 2.7.4.25
   ATP + dCMP ⇌ ADP + dCDP  (cytosol)
   Genes: SAGG_RS09380
   Rhea 25097; KEGG R01665; MetaNetX MNXR97053

19. Nucleoside-Diphosphate Kinase (ATP:dCDP), EC 2.7.4.6
   ATP + dCDP ⇌ ADP + dCTP  (cytosol)
   Genes: SAGG_RS09340
   Rhea 27681; KEGG R02326; MetaNetX MNXR101939

20. Ribonucleoside-Diphosphate Reductase (CDP), EC 1.17.4.1
   CDP + Reduced thioredoxin → dCDP + H2O + Oxidized thioredoxin  (cytosol)
   Genes: SAGG_RS18260 and SAGG_RS18265 and SAGG_RS18255
   KEGG R02024; MetaNetX MNXR104064

21. Deoxyuridine Kinase (ATP:Deoxyuridine), EC 2.7.1.145, 2.7.1.21
   ATP + Deoxyuridine → ADP + dUMP + H+  (cytosol)
   Genes: SAGG_RS19380
   Rhea 28209; KEGG R02099; MetaNetX MNXR97817

22. Thymidylate Synthase, EC 2.1.1.45
   dUMP + 5,10-Methylenetetrahydrofolate → 7,8-Dihydrofolate + dTMP  (cytosol)
   Genes: 553567.3.565_20.peg
   KEGG R02101; MetaNetX MNXR104889

23. DTMP Kinase, EC 2.7.4.12, 2.7.4.13, 2.7.4.9
   ATP + dTMP → ADP + dTDP  (cytosol)
   Genes: SAGG_RS17755
   Rhea 13520; KEGG R02094; MetaNetX MNXR97804

24. adenylate kinase (dTTP)
   AMP + dTTP ⇌ ADP + dTDP  (cytosol)
   Genes: 553567.3.268_17.peg

25. Nucleoside-Diphosphate Kinase (ATP:dTDP), EC 2.7.4.6
   ATP + dTDP ⇌ ADP + dTTP  (cytosol)
   Genes: SAGG_RS09340
   Rhea 27685; KEGG R02093; MetaNetX MNXR101937

26. Deoxyuridine Phosphorylase, EC 2.4.2.1, 2.4.2.2, 2.4.2.3, 2.4.2.4
   Deoxyuridine + phosphate ⇌ 2-Deoxy-D-ribose 1-phosphate + uracil  (cytosol)
   Genes: (SAGG_RS15675 or SAGG_RS15075) or SAGG_RS19295
   Rhea 22827; KEGG R02484; MetaNetX MNXR97818

27. Inosine hydrolase, EC 3.2.2.8
   H2O + Inosine → Hypoxanthine + D-ribose  (cytosol)
   Genes: SAGG_RS12085
   MetaNetX MNXR69281

28. Nucleoside-Diphosphate Kinase (ATP:GDP), EC 2.7.4.6
   ATP + GDP ⇌ ADP + GTP  (cytosol)
   Genes: SAGG_RS09340
   Rhea 27689; KEGG R00330; MetaNetX MNXR96119

29. Nucleoside-Diphosphate Kinase (ATP:UDP), EC 2.7.4.6
   ATP + UDP ⇌ ADP + UTP  (cytosol)
   Genes: 553567.3.611_16.peg
   Rhea 25101; KEGG R00156; MetaNetX MNXR101935

30. CTP Synthase (NH3), EC 6.3.4.2
   ATP + Ammonium + UTP → ADP + CTP + 2 H+ + phosphate  (cytosol)
   Genes: SAGG_RS19340
   Rhea 16600; KEGG R00571; MetaNetX MNXR96944

31. UTPcytidine 5-phosphotransferase, EC 2.7.1.48
   Cytidine + UTP → CMP + H+ + UDP  (cytosol)
   Genes: SAGG_RS06725
   MetaNetX MNXR73672

32. ribonucleoside-triphosphate reductase (UTP), EC 1.17.4.2
   Reduced thioredoxin + UTP → dUTP + H2O + Oxidized thioredoxin  (cytosol)
   Genes: SAGG_RS11545
   KEGG R02023; MetaNetX MNXR104079

33. adenylate kinase (dUTP)
   AMP + dUTP ⇌ ADP + dUDP  (cytosol)
   Genes: 553567.3.268_17.peg

34. Nucleoside-Diphosphate Kinase (ATP:dUDP), EC 2.7.4.6
   ATP + dUDP ⇌ ADP + dUTP  (cytosol)
   Genes: SAGG_RS09340
   Rhea 28585; KEGG R02331; MetaNetX MNXR101938

35. Uridine triphosphate:AMP phosphotransferase, EC 2.7.4.10
   AMP + UTP ⇌ ADP + UDP  (cytosol)
   Genes: 553567.3.268_17.peg
   MetaNetX MNXR73615

36. 5-Nucleotidase (AMP), EC 3.1.3.5
   AMP + H2O → Adenosine + phosphate  (cytosol)
   Genes: SAGG_RS10375
   Rhea 29378; KEGG R00183; MetaNetX MNXR102037

37. Purine-Nucleoside Phosphorylase (Adenosine), EC 2.4.2.1
   Adenosine + phosphate ⇌ Adenine + alpha-D-Ribose 1-phosphate  (cytosol)
   Genes: SAGG_RS15075 or SAGG_RS15675
   Rhea 27645; KEGG R01561; MetaNetX MNXR103343

38. Purine-Nucleoside Phosphorylase (Xanthosine), EC 2.4.2.-, 2.4.2.1
   phosphate + xanthosine ⇌ alpha-D-Ribose 1-phosphate + Xanthine  (cytosol)
   Genes: SAGG_RS15075 or SAGG_RS15675
   Rhea 27641; KEGG R02297; MetaNetX MNXR103349

39. Ribonucleoside-Diphosphate Reductase (ADP), EC 1.17.4.1
   ADP + Reduced thioredoxin → dADP + H2O + Oxidized thioredoxin  (cytosol)
   Genes: SAGG_RS18260 and SAGG_RS18265 and SAGG_RS18255
   KEGG R02017; MetaNetX MNXR104060

40. adenylate kinase (dATP)
   AMP + dATP ⇌ ADP + dADP  (cytosol)
   Genes: 553567.3.268_17.peg

41. guanylate kinase (GMPdATP), EC 2.7.4.8
   dATP + GMP ⇌ dADP + GDP  (cytosol)
   Genes: SAGG_RS16105
   MetaNetX MNXR69139

42. Nucleoside-Diphosphate Kinase (ATP:dADP), EC 2.7.4.6
   ATP + dADP ⇌ ADP + dATP  (cytosol)
   Genes: SAGG_RS09340
   Rhea 27677; KEGG R01137; MetaNetX MNXR101940

43. ATP:AMP Phosphotransferase Ec:2.7.4.11
   ATP + dAMP(2-) ⇌ ADP + dADP  (cytosol)
   Genes: SAGG_RS07740
   MetaNetX MNXR68634

44. Ribonucleoside-Diphosphate Reductase (GDP), EC 1.17.4.1
   GDP + Reduced thioredoxin → dGDP + H2O + Oxidized thioredoxin  (cytosol)
   Genes: SAGG_RS18265 and SAGG_RS18255 and SAGG_RS18260
   KEGG R02019; MetaNetX MNXR104062

45. adenylate kinase (dGTP)
   AMP + dGTP ⇌ ADP + dGDP  (cytosol)
   Genes: 553567.3.268_17.peg

46. Deoxyguanylate Kinase (dGMP:ATP), EC 2.7.4.12, 2.7.4.13, 2.7.4.8
   ATP + dGMP ⇌ ADP + dGDP  (cytosol)
   Genes: SAGG_RS16105
   Rhea 12700; KEGG R02090; MetaNetX MNXR97320

47. Nucleoside-Diphosphate Kinase (ATP:dGDP), EC 2.7.4.6
   ATP + dGDP ⇌ ADP + dGTP  (cytosol)
   Genes: SAGG_RS09340
   Rhea 27693; KEGG R01857; MetaNetX MNXR96118

48. Ribonucleoside-Diphosphate Reductase (UDP), EC 1.17.4.1
   Reduced thioredoxin + UDP → dUDP + H2O + Oxidized thioredoxin  (cytosol)
   Genes: SAGG_RS18260 and SAGG_RS18265 and SAGG_RS18255
   KEGG R02018; MetaNetX MNXR104066

49. ribonucleoside-triphosphate reductase (ATP), EC 1.17.4.2
   ATP + Reduced thioredoxin → dATP + H2O + Oxidized thioredoxin  (cytosol)
   Genes: SAGG_RS11545
   KEGG R02014; MetaNetX MNXR104070

50. ribonucleoside-triphosphate reductase (GTP), EC 1.17.4.2
   GTP + Reduced thioredoxin → dGTP + H2O + Oxidized thioredoxin  (cytosol)
   Genes: SAGG_RS11545
   KEGG R02020; MetaNetX MNXR104073

51. Sulfate Adenylyltransferase, EC 2.7.7.4
   ATP + H+ + sulfate → 5-adenylyl sulfate(2-) + Diphosphate  (cytosol)
   Genes: 553567.3.825_11.peg
   KEGG R00529; MetaNetX MNXR104240

52. Thymidine Kinase (ATP:Thymidine), EC 2.7.1.145, 2.7.1.21
   ATP + Thymidine → ADP + dTMP + H+  (cytosol)
   Genes: SAGG_RS19380
   KEGG R01567; MetaNetX MNXR104885

53. uridylate kinase (UMP), EC 2.7.4.22
   ATP + UMP → ADP + UDP  (cytosol)

54. Adenylosuccinate Synthase, EC 6.3.4.4
   L-aspartate + GTP + IMP → N6-(1,2-Dicarboxyethyl)-AMP + GDP + 2 H+ + phosphate  (cytosol)
   Genes: 553567.3.837.peg
   Rhea 15756; KEGG R01135; MetaNetX MNXR95495

55. ITPcytidine 5-phosphotransferase, EC 2.7.4.14
   Cytidine + ITP(3-) → CMP + H+ + IDP(3-)  (cytosol)
   Genes: SAGG_RS09380
   MetaNetX MNXR73711

56. Nucleoside-Diphosphate Kinase (ATP:IDP), EC 2.7.4.6
   ATP + IDP(3-) ⇌ ADP + ITP(3-)  (cytosol)
   Genes: SAGG_RS09340
   Rhea 30350; KEGG R00722; MetaNetX MNXR101941

57. Deoxyadenosine Kinase, EC 2.7.1.145, 2.7.1.74, 2.7.1.76
   ATP + 2-deoxyadenosine → ADP + dAMP(2-) + H+  (cytosol)
   Genes: (SAGG_RS17105 or SAGG_RS17100) and (SAGG_RS17100 or SAGG_RS17105)
   Rhea 23455; KEGG R02089; MetaNetX MNXR97079

58. 5-Nucleotidase (dAMP), EC 3.1.3.5, 3.1.3.89
   dAMP(2-) + H2O → 2-deoxyadenosine + phosphate  (cytosol)
   Genes: SAGG_RS10375
   Rhea 29374; KEGG R02088; MetaNetX MNXR102036

59. Guanylate Kinase (GMP:ATP), EC 2.7.4.8
   ATP + GMP ⇌ ADP + GDP  (cytosol)
   Genes: SAGG_RS16105
   Rhea 20783; KEGG R00332; MetaNetX MNXR100144

60. GMP Reductase, EC 1.7.1.7
   GMP + 2 H+ + NADPH → IMP + NADP+ + Ammonium  (cytosol)
   Genes: 553567.3.1227.peg
   Rhea 17188; KEGG R01134; MetaNetX MNXR100382

61. IMP Dehydrogenase, EC 1.1.1.205
   H2O + IMP + NAD+ → H+ + NADH + Xanthosine 5-phosphate  (cytosol)
   Genes: 553567.3.2497_19.peg
   Rhea 11711; KEGG R01130; MetaNetX MNXR100830

62. GMP Synthase, EC 6.3.5.2
   ATP + L-glutamine + H2O + Xanthosine 5-phosphate → AMP + L-glutamate + GMP + 2 H+ + Diphosphate  (cytosol)
   Genes: 553567.3.2498_17.peg
   Rhea 11683; KEGG R01231; MetaNetX MNXR100384

63. 5-Nucleotidase (GMP), EC 3.1.3.5
   GMP + H2O → Guanosine + phosphate  (cytosol)
   Genes: SAGG_RS10375
   Rhea 27717; KEGG R01227; MetaNetX MNXR100381

64. Guanosine ribohydrolase, EC 3.2.2.1
   Guanosine + H2O → Guanine + D-ribose  (cytosol)
   Genes: SAGG_RS12085
   MetaNetX MNXR69180

65. 5-Nucleotidase (XMP), EC 3.1.3.5
   H2O + Xanthosine 5-phosphate → phosphate + xanthosine  (cytosol)
   Genes: SAGG_RS10375
   Rhea 28533; KEGG R02719; MetaNetX MNXR102029

66. Xanthosine hydrolase, EC 3.2.2.8
   H2O + xanthosine → D-ribose + Xanthine  (cytosol)
   Genes: SAGG_RS12085
   MetaNetX MNXR70077

67. 5-Nucleotidase (dGMP), EC 3.1.3.5, 3.1.3.89
   dGMP + H2O → Deoxyguanosine + phosphate  (cytosol)
   Genes: SAGG_RS10375
   Rhea 29382; KEGG R01968; MetaNetX MNXR102038

68. ATP:Deoxyguanosine 5-Phosphotransferase, EC 2.7.1.113
   ATP + Deoxyguanosine → ADP + dGMP + H+  (cytosol)
   Genes: (SAGG_RS17105 or SAGG_RS17100) and (SAGG_RS17100 or SAGG_RS17105)
   MetaNetX MNXR1527

Genes: SAGG_RS13815, SAGG_RS11635, 553567.3.268_17.peg, SAGG_RS07740, SAGG_RS13915, SAGG_RS09490, 553567.3.837.peg, SAGG_RS19340, SAGG_RS06725, SAGG_RS09380, SAGG_RS17105, SAGG_RS17100, SAGG_RS16105, SAGG_RS17755, SAGG_RS19380, SAGG_RS15675, SAGG_RS15075, SAGG_RS19295, 553567.3.1227.peg, 553567.3.2498_17.peg, SAGG_RS12085, 553567.3.2497_19.peg, SAGG_RS09340, 553567.3.611_16.peg, SAGG_RS10375, SAGG_RS18260, SAGG_RS18265, SAGG_RS18255, SAGG_RS11545, 553567.3.825_11.peg, 553567.3.565_20.peg